MetaCyc:NAD(P)/NADPH interconversion in an organism or community that the file does not name
Subsystem of Model Exported from COBRA Toolbox (emilpaulitz/PCM), a genome-scale metabolic model of an organism or community that the file does not name. It holds 4 reactions and 1 gene.

reaction | equation | compartment | EC | gene rule | PMID
NADK_h: NAD kinase | Adenosine 5-triphosphate + NAD+ -> NADP+ + Adenosine 5-diphosphate + H+, proton | chloroplast | 2.7.1.23 | ATSah_0_1G29890 | -
R00112: NADPH:NAD+ oxidoreductase | NAD+ + NADPH <-> NADH + NADP+ | chloroplast | 1.6.1.1, 1.6.1.2, 1.6.1.3 | - | -
R00118: NADP+ 2'-phosphohydrolase | H2O, water + NADP+ -> NAD+ + Orthophosphate | chloroplast | 3.1.3.108 | - | -
R00105: ATP:NADH 2'-phosphotransferase | Adenosine 5-triphosphate + NADH -> NADPH + Adenosine 5-diphosphate + H+, proton | chloroplast | 2.7.1.86 | - | -